One subsystem of Lactobacillus ingluviei str. Autruche 4 (Tjmoutinho/Lactobacillus), a genome-scale metabolic model of Limosilactobacillus ingluviei str. Autruche 4: 8 reactions and 10 genes.
The model file names no subsystems; reactions are grouped by the subsystem or pathway that their identifiers have in BiGG, VMH, KEGG or MetaCyc, so a group may be only a fragment of its pathway.

reaction | equation | compartment | EC | gene rule | PMID
ATP:thiamine diphosphotransferase | ATP + Thiamin ⇌ AMP + TPP + H+ | cytosol | 2.7.6.2 | 1203076_._3_._peg_._723 | -
ATP:thiamin-phosphate phosphotransferase | ATP + H+ + Thiamine phosphate ⇌ ADP + TPP | cytosol | 2.7.4.16 | 1203076_._3_._peg_._524 | -
Thiamin hydrolase | H2O + Thiamin → H+ + Toxopyrimidine + 4-Methyl-5--2-hydroxyethyl-thiazole | cytosol | 3.5.99.2 | 1203076_._3_._peg_._1673 or 1203076_._3_._peg_._1317 | -
ATP:4-amino-5-hydroxymethyl-2-methylpyrimidine 5-phosphotransferase | ATP + Toxopyrimidine ⇌ ADP + H+ + 4-Amino-5-phosphomethyl-2-methylpyrimidine | cytosol | 2.7.1.49 | 1203076_._3_._peg_._180 or 1203076_._3_._peg_._485 | -
ATP:4-amino-2-methyl-5-phosphomethylpyrimidine phosphotransferase | ATP + H+ + 4-Amino-5-phosphomethyl-2-methylpyrimidine ⇌ ADP + 4-Amino-2-methyl-5-diphosphomethylpyrimidine | cytosol | 2.7.4.7 | 1203076_._3_._peg_._180 or 1203076_._3_._peg_._485 | -
2-methyl-4-amino-5-hydroxymethylpyrimidine-diphosphate:4-methyl-5-(2-phosphoethyl)-thiazole 2-methyl-4-aminopyridine-5-methenyltransferase | 4-Methyl-5--2-phosphoethyl-thiazole + 4-Amino-2-methyl-5-diphosphomethylpyrimidine ⇌ PPi + Thiamine phosphate | cytosol | 2.5.1.3 | 1203076_._3_._peg_._484 | -
ATP:4-methyl-5-(2-hydroxyethyl)-thiazole 2-phosphotransferase | ATP + 4-Methyl-5--2-hydroxyethyl-thiazole ⇌ ADP + H+ + 4-Methyl-5--2-phosphoethyl-thiazole | cytosol | 2.7.1.50 | 1203076_._3_._peg_._486 | -
1-Deoxy-D-xylulose-5-phosphate pyruvate-lyase (carboxylating) | Pyruvate + H+ + Glyceraldehyde3-phosphate → CO2 + 1-deoxy-D-xylulose5-phosphate | cytosol | 2.2.1.7 | 1203076_._3_._peg_._424 or 1203076_._3_._peg_._74 | -

Subsystem: Thiamine metabolism